Cell Envelope Biosynthesis in Bacteroides sp.
Subsystem of Bacteroides sp. 3_1_33FAA (cgj-tang/MAMBO_MCMC_run), a genome-scale metabolic model of Bacteroides sp.. It holds 53 reactions and 41 genes.
The model file names no subsystems; reactions are grouped by the subsystem or pathway that their identifiers have in BiGG, VMH, KEGG or MetaCyc, so a group may be only a fragment of its pathway.

1. 3-oxoacyl-[acyl-carrier-protein] reductase (n-C4:0), EC 1.1.1.100
   Acetoacetyl-ACP + H+ + NADPH ⇌ (3R)-3-Hydroxyacyl-[acyl-carrier protein] + NADP+  (cytosol)
   Genes: 0000000.0.peg.1400 or 0000000.0.peg.1617 or 0000000.0.peg.2099 or 0000000.0.peg.2109 or 0000000.0.peg.2372 or 0000000.0.peg.3008

2. 3-hydroxyacyl-[acyl-carrier-protein] dehydratase (n-C4:0), EC 4.2.1.59
   (3R)-3-Hydroxyacyl-[acyl-carrier protein] → But-2-enoyl-[acyl-carrier protein] + H2O  (cytosol)
   Genes: 0000000.0.peg.1200

3. enoyl-[acyl-carrier-protein] reductase (NADH) (n-C4:0), EC 1.3.1.9
   But-2-enoyl-[acyl-carrier protein] + H+ + NADH → Butyryl-ACP (n-C4:0ACP) + NAD+  (cytosol)
   Genes: 0000000.0.peg.4049

4. 3-oxoacyl-[acyl-carrier-protein] synthase (n-C6:0), EC 2.3.1.41
   Butyryl-ACP (n-C4:0ACP) + H+ + Malonyl-[acyl-carrier protein] → 3-Oxohexanoyl-[acyl-carrier protein] + acyl carrier protein + CO2  (cytosol)
   Genes: (0000000.0.peg.2055 and 0000000.0.peg.2963) or (0000000.0.peg.2100 and 0000000.0.peg.2102 and 0000000.0.peg.2108 and 0000000.0.peg.2963)

5. 3-oxoacyl-[acyl-carrier-protein] reductase (n-C6:0), EC 1.1.1.100
   3-Oxohexanoyl-[acyl-carrier protein] + H+ + NADPH ⇌ (R)-3-Hydroxyhexanoyl-[acyl-carrier protein] + NADP+  (cytosol)
   Genes: 0000000.0.peg.1400 or 0000000.0.peg.1617 or 0000000.0.peg.2099 or 0000000.0.peg.2109 or 0000000.0.peg.2372 or 0000000.0.peg.3008

6. 3-hydroxyacyl-[acyl-carrier-protein] dehydratase (n-C6:0), EC 4.2.1.59
   (R)-3-Hydroxyhexanoyl-[acyl-carrier protein] → H2O + trans-Hex-2-enoyl-[acyl-carrier protein]  (cytosol)
   Genes: 0000000.0.peg.1200

7. enoyl-[acyl-carrier-protein] reductase (NADH) (n-C6:0), EC 1.3.1.9
   H+ + NADH + trans-Hex-2-enoyl-[acyl-carrier protein] → Hexanoyl-ACP (n-C6:0ACP) + NAD+  (cytosol)
   Genes: 0000000.0.peg.4049

8. 3-oxoacyl-[acyl-carrier-protein] synthase (n-C8:0), EC 2.3.1.41
   H+ + Hexanoyl-ACP (n-C6:0ACP) + Malonyl-[acyl-carrier protein] → 3-Oxooctanoyl-[acyl-carrier protein] + acyl carrier protein + CO2  (cytosol)
   Genes: (0000000.0.peg.2055 and 0000000.0.peg.2963) or (0000000.0.peg.2100 and 0000000.0.peg.2102 and 0000000.0.peg.2108 and 0000000.0.peg.2963)

9. 3-oxoacyl-[acyl-carrier-protein] reductase (n-C8:0), EC 1.1.1.100
   3-Oxooctanoyl-[acyl-carrier protein] + H+ + NADPH ⇌ (R)-3-Hydroxyoctanoyl-[acyl-carrier protein] + NADP+  (cytosol)
   Genes: 0000000.0.peg.1400 or 0000000.0.peg.1617 or 0000000.0.peg.2099 or 0000000.0.peg.2109 or 0000000.0.peg.2372 or 0000000.0.peg.3008

10. 3-hydroxyacyl-[acyl-carrier-protein] dehydratase (n-C8:0), EC 4.2.1.59
   (R)-3-Hydroxyoctanoyl-[acyl-carrier protein] → H2O + trans-Oct-2-enoyl-[acyl-carrier protein]  (cytosol)
   Genes: 0000000.0.peg.1200

11. enoyl-[acyl-carrier-protein] reductase (NADH) (n-C8:0), EC 1.3.1.9
   H+ + NADH + trans-Oct-2-enoyl-[acyl-carrier protein] → NAD+ + Octanoyl-ACP (n-C8:0ACP)  (cytosol)
   Genes: 0000000.0.peg.4049

12. 3-oxoacyl-[acyl-carrier-protein] synthase (n-C10:0), EC 2.3.1.41
   H+ + Malonyl-[acyl-carrier protein] + Octanoyl-ACP (n-C8:0ACP) → 3-Oxodecanoyl-[acyl-carrier protein] + acyl carrier protein + CO2  (cytosol)
   Genes: (0000000.0.peg.2055 and 0000000.0.peg.2963) or (0000000.0.peg.2100 and 0000000.0.peg.2102 and 0000000.0.peg.2108 and 0000000.0.peg.2963)

13. 3-oxoacyl-[acyl-carrier-protein] reductase (n-C10:0), EC 1.1.1.100
   3-Oxodecanoyl-[acyl-carrier protein] + H+ + NADPH ⇌ (R)-3-Hydroxydecanoyl-[acyl-carrier protein] + NADP+  (cytosol)
   Genes: 0000000.0.peg.1400 or 0000000.0.peg.1617 or 0000000.0.peg.2099 or 0000000.0.peg.2109 or 0000000.0.peg.2372 or 0000000.0.peg.3008

14. 3-hydroxyacyl-[acyl-carrier-protein] dehydratase (n-C10:0), EC 4.2.1.59
   (R)-3-Hydroxydecanoyl-[acyl-carrier protein] → H2O + trans-Dec-2-enoyl-[acyl-carrier protein]  (cytosol)
   Genes: 0000000.0.peg.1200

15. enoyl-[acyl-carrier-protein] reductase (NADH) (n-C10:0), EC 1.3.1.9
   H+ + NADH + trans-Dec-2-enoyl-[acyl-carrier protein] → Decanoyl-ACP (n-C10:0ACP) + NAD+  (cytosol)
   Genes: 0000000.0.peg.4049

16. 3-oxoacyl-[acyl-carrier-protein] synthase (n-C12:0), EC 2.3.1.41
   Decanoyl-ACP (n-C10:0ACP) + H+ + Malonyl-[acyl-carrier protein] → 3-Oxododecanoyl-[acyl-carrier protein] + acyl carrier protein + CO2  (cytosol)
   Genes: (0000000.0.peg.2055 and 0000000.0.peg.2963) or (0000000.0.peg.2100 and 0000000.0.peg.2102 and 0000000.0.peg.2108 and 0000000.0.peg.2963)

17. 3-oxoacyl-[acyl-carrier-protein] reductase (n-C12:0), EC 1.1.1.100
   3-Oxododecanoyl-[acyl-carrier protein] + H+ + NADPH ⇌ (R)-3-Hydroxydodecanoyl-[acyl-carrier protein] + NADP+  (cytosol)
   Genes: 0000000.0.peg.1400 or 0000000.0.peg.1617 or 0000000.0.peg.2099 or 0000000.0.peg.2109 or 0000000.0.peg.2372 or 0000000.0.peg.3008

18. 3-hydroxyacyl-[acyl-carrier-protein] dehydratase (n-C12:0), EC 4.2.1.59
   (R)-3-Hydroxydodecanoyl-[acyl-carrier protein] → H2O + trans-Dodec-2-enoyl-[acyl-carrier protein]  (cytosol)
   Genes: 0000000.0.peg.1200

19. enoyl-[acyl-carrier-protein] reductase (NADH) (n-C12:0), EC 1.3.1.9
   H+ + NADH + trans-Dodec-2-enoyl-[acyl-carrier protein] → Dodecanoyl-ACP (n-C12:0ACP) + NAD+  (cytosol)
   Genes: 0000000.0.peg.4049

20. 3-oxoacyl-[acyl-carrier-protein] synthase (n-C14:0), EC 2.3.1.41
   Dodecanoyl-ACP (n-C12:0ACP) + H+ + Malonyl-[acyl-carrier protein] → 3-Oxotetradecanoyl-[acyl-carrier protein] + acyl carrier protein + CO2  (cytosol)
   Genes: (0000000.0.peg.2055 and 0000000.0.peg.2963) or (0000000.0.peg.2100 and 0000000.0.peg.2102 and 0000000.0.peg.2108 and 0000000.0.peg.2963)

21. 3-oxoacyl-[acyl-carrier-protein] reductase (n-C14:0), EC 1.1.1.100
   3-Oxotetradecanoyl-[acyl-carrier protein] + H+ + NADPH ⇌ (R)-3-Hydroxytetradecanoyl-[acyl-carrier protein] + NADP+  (cytosol)
   Genes: 0000000.0.peg.1400 or 0000000.0.peg.1617 or 0000000.0.peg.2099 or 0000000.0.peg.2109 or 0000000.0.peg.2372 or 0000000.0.peg.3008

22. 3-hydroxyacyl-[acyl-carrier-protein] dehydratase (n-C14:0), EC 4.2.1.59
   (R)-3-Hydroxytetradecanoyl-[acyl-carrier protein] → H2O + trans-Tetradec-2-enoyl-[acyl-carrier protein]  (cytosol)
   Genes: 0000000.0.peg.1200

23. enoyl-[acyl-carrier-protein] reductase (NADH) (n-C14:0), EC 1.3.1.9
   H+ + NADH + trans-Tetradec-2-enoyl-[acyl-carrier protein] → Myristoyl-ACP (n-C14:0ACP) + NAD+  (cytosol)
   Genes: 0000000.0.peg.4049

24. 3-oxoacyl-[acyl-carrier-protein] synthase (n-C16:0), EC 2.3.1.41
   H+ + Malonyl-[acyl-carrier protein] + Myristoyl-ACP (n-C14:0ACP) → 3-Oxohexadecanoyl-[acyl-carrier protein] + acyl carrier protein + CO2  (cytosol)
   Genes: (0000000.0.peg.2055 and 0000000.0.peg.2963) or (0000000.0.peg.2100 and 0000000.0.peg.2102 and 0000000.0.peg.2108 and 0000000.0.peg.2963)

25. 3-oxoacyl-[acyl-carrier-protein] reductase (n-C16:0), EC 1.1.1.100
   3-Oxohexadecanoyl-[acyl-carrier protein] + H+ + NADPH ⇌ R-3-hydroxypalmitoyl-[acyl-carrier protein] + NADP+  (cytosol)
   Genes: 0000000.0.peg.1400 or 0000000.0.peg.1617 or 0000000.0.peg.2099 or 0000000.0.peg.2109 or 0000000.0.peg.2372 or 0000000.0.peg.3008

26. 3-hydroxyacyl-[acyl-carrier-protein] dehydratase (n-C16:0), EC 4.2.1.59
   R-3-hydroxypalmitoyl-[acyl-carrier protein] → H2O + trans-Hexadec-2-enoyl-[acyl-carrier protein]  (cytosol)
   Genes: 0000000.0.peg.1200

27. enoyl-[acyl-carrier-protein] reductase (NADH) (n-C16:0), EC 1.3.1.9
   H+ + NADH + trans-Hexadec-2-enoyl-[acyl-carrier protein] → NAD+ + Palmitoyl-ACP (n-C16:0ACP)  (cytosol)
   Genes: 0000000.0.peg.4049

28. 3-oxoacyl-[acyl-carrier-protein] synthase (n-C18:0), EC 2.3.1.41
   H+ + Malonyl-[acyl-carrier protein] + Palmitoyl-ACP (n-C16:0ACP) → 3-Oxooctadecanoyl-[acyl-carrier protein] + acyl carrier protein + CO2  (cytosol)
   Genes: (0000000.0.peg.2055 and 0000000.0.peg.2963) or (0000000.0.peg.2100 and 0000000.0.peg.2102 and 0000000.0.peg.2963)

29. 3-oxoacyl-[acyl-carrier-protein] reductase (n-C18:0), EC 1.1.1.100
   3-Oxooctadecanoyl-[acyl-carrier protein] + H+ + NADPH ⇌ (R)-3-Hydroxyoctadecanoyl-[acyl-carrier protein] + NADP+  (cytosol)
   Genes: 0000000.0.peg.1400 or 0000000.0.peg.1617 or 0000000.0.peg.2099 or 0000000.0.peg.2109 or 0000000.0.peg.2372 or 0000000.0.peg.3008

30. 3-hydroxyacyl-[acyl-carrier-protein] dehydratase (n-C18:0), EC 4.2.1.59
   (R)-3-Hydroxyoctadecanoyl-[acyl-carrier protein] → H2O + trans-octadec-2-enoyl-[acyl-carrier protein]  (cytosol)
   Genes: 0000000.0.peg.1200

31. enoyl-[acyl-carrier-protein] reductase (NADH) (n-C18:0), EC 1.3.1.9
   H+ + NADH + trans-octadec-2-enoyl-[acyl-carrier protein] → NAD+ + Octadecanoyl-ACP (n-C18:0ACP)  (cytosol)
   Genes: 0000000.0.peg.4049

32. acyl-[acyl-carrier-protein] synthetase  (n-C12:0), EC 6.2.1.20
   acyl carrier protein + ATP + laurate → AMP + Dodecanoyl-ACP (n-C12:0ACP) + Diphosphate  (cytosol)

33. glucosamine-1-phosphate N-acetyltransferase, EC 2.3.1.157
   Acetyl-CoA + D-Glucosamine 1-phosphate → N-Acetyl-D-glucosamine 1-phosphate + CoA + H+  (cytosol)
   Genes: 457391.3.peg.1526

34. UDP-N-acetylglucosamine diphosphorylase, EC 2.7.7.23
   N-Acetyl-D-glucosamine 1-phosphate + H+ + UTP → Diphosphate + UDP-N-acetyl-alpha-D-glucosamine(2-)  (cytosol)
   Genes: 457391.3.peg.1526

35. UDP-N-acetylglucosamine:undecaprenylphosphate N-acetylglucosamine -1-phosphate transferase, EC 2.7.8.33
   UDP-N-acetyl-alpha-D-glucosamine(2-) + Undecaprenyl phosphate → UMP + Undecaprenyl diphospho N-acetyl-glucosamine  (cytosol)
   Genes: 0000000.0.peg.2571

36. UDP-N-acetylglucosamine 2-epimerase, EC 5.1.3.14
   UDP-N-acetyl-alpha-D-glucosamine(2-) ⇌ UDP-N-acetyl-D-mannosamine  (cytosol)
   Genes: (0000000.0.peg.128 and 0000000.0.peg.2735) or 0000000.0.peg.1613

37. UDP-N-acetylglucosamine-N-acetylmuramyl-(pentapeptide)pyrophosphoryl-undecaprenol N-acetylglucosamine transferase, EC 2.4.1.227
   UDP-N-acetyl-alpha-D-glucosamine(2-) + Undecaprenyl-diphospho-N-acetylmuramoyl-L-alanyl-D-glutamyl-meso-2,6-diaminopimeloyl-D-alanyl-D-alanine → H+ + Undecaprenyl-diphospho-N-acetylmuramoyl-(N-acetylglucosamine)-L-ala-D-glu-meso-2,6-diaminopimeloyl-D-ala-D-ala + UDP  (cytosol)
   Genes: 0000000.0.peg.3324

38. glucose-1-phosphate thymidylyltransferase, EC 2.7.7.24
   dTTP + D-Glucose 1-phosphate + H+ → dTDP-glucose(2-) + Diphosphate  (cytosol)
   Genes: 0000000.0.peg.1511

39. dTDPglucose 4,6-dehydratase, EC 4.2.1.46
   dTDP-glucose(2-) → dTDP-4-dehydro-6-deoxy-alpha-D-glucose(2-) + H2O  (cytosol)
   Genes: 0000000.0.peg.122 or 0000000.0.peg.1550 or 0000000.0.peg.2870 or 0000000.0.peg.3112

40. dTDP-4-dehydrorhamnose 3,5-epimerase, EC 5.1.3.13
   dTDP-4-dehydro-6-deoxy-alpha-D-glucose(2-) → dTDP-4-dehydro-6-deoxy-L-mannose(2-)  (cytosol)
   Genes: 0000000.0.peg.1512

41. glutamine-fructose-6-phosphate transaminase, EC 2.6.1.16
   D-Fructose 6-phosphate + L-glutamine → D-Glucosamine 6-phosphate + L-glutamate(1-)  (cytosol)
   Genes: 457391.3.peg.1572

42. phosphoglucosamine mutase, EC 5.4.2.10
   D-Glucosamine 1-phosphate ⇌ D-Glucosamine 6-phosphate  (cytosol)
   Genes: 457391.3.peg.1137

43. glutamate racemase, EC 5.1.1.3
   D-Glutamate ⇌ L-glutamate(1-)  (cytosol)
   Genes: 457391.3.peg.2183

44. mannose-1-phosphate guanylyltransferase (GDP), EC 2.7.7.22
   GDP + H+ + D-Mannose 1-phosphate → GDP-alpha-D-mannose(2-) + phosphate  (cytosol)
   Genes: (0000000.0.peg.1509 and 0000000.0.peg.3366) or 0000000.0.peg.421

45. myo-inositol 1-phosphatase, EC 3.1.3.25
   H2O + 1D-myo-inositol 1-phosphate(2-) → myo-inositol + phosphate  (cytosol)
   Genes: 0000000.0.peg.2762

46. UDP-N-acetylenolpyruvoylglucosamine reductase, EC 1.1.1.158
   H+ + NADPH + UDP-N-acetyl-3-O-(1-carboxyvinyl)-D-glucosamine → NADP+ + UDP-N-acetylmuramate  (cytosol)
   Genes: 0000000.0.peg.874

47. UDP-N-acetylmuramoyl-L-alanine synthetase, EC 6.3.2.8
   L-alanine + ATP + UDP-N-acetylmuramate → ADP + H+ + phosphate + UDP-N-acetylmuramoyl-L-alanine  (cytosol)
   Genes: 0000000.0.peg.3323

48. UDP-N-acetylmuramoyl-L-alanyl-D-glutamate synthetase, EC 6.3.2.9
   ATP + D-Glutamate + UDP-N-acetylmuramoyl-L-alanine → ADP + H+ + phosphate + UDP-N-acetylmuramoyl-L-alanyl-D-glutamate  (cytosol)
   Genes: 0000000.0.peg.3326

49. UDP-N-acetylmuramoyl-L-alanyl-D-glutamyl-meso-2,6-diaminopimelate synthetase, EC 6.3.2.13
   meso-2,6-Diaminoheptanedioate + ATP + UDP-N-acetylmuramoyl-L-alanyl-D-glutamate → ADP + H+ + phosphate + UDP-N-acetylmuramoyl-L-alanyl-D-gamma-glutamyl-meso-2,6-diaminopimelate  (cytosol)
   Genes: 0000000.0.peg.3328

50. UDP-N-acetylmuramoyl-L-alanyl-D-glutamyl-meso-2,6-diaminopimeloyl-D-alanyl-D-alanine synthetase, EC 6.3.2.15
   D-Alanyl-D-alanine + ATP + UDP-N-acetylmuramoyl-L-alanyl-D-gamma-glutamyl-meso-2,6-diaminopimelate → ADP + H+ + phosphate + UDP-N-acetylmuramoyl-L-alanyl-D-glutamyl-meso-2,6-diaminopimeloyl-D-alanyl-D-alanine  (cytosol)
   Genes: 0000000.0.peg.3501 or 0000000.0.peg.3651

51. phospho-N-acetylmuramoyl-pentapeptide-transferase (meso-2,6-diaminopimelate), EC 2.7.8.13
   Undecaprenyl phosphate + UDP-N-acetylmuramoyl-L-alanyl-D-glutamyl-meso-2,6-diaminopimeloyl-D-alanyl-D-alanine → Undecaprenyl-diphospho-N-acetylmuramoyl-L-alanyl-D-glutamyl-meso-2,6-diaminopimeloyl-D-alanyl-D-alanine + UMP  (cytosol)
   Genes: 0000000.0.peg.3327

52. undecaprenyl-diphosphatase, EC 3.6.1.27
   H2O + Undecaprenyl diphosphate → H+ + phosphate + Undecaprenyl phosphate  (cytosol)
   Genes: 0000000.0.peg.1898

53. UDPgalactopyranose mutase, EC 5.4.99.9
   UDP-D-galactose(2-) → UDP-D-galacto-1,4-furanose  (cytosol)
   Genes: 0000000.0.peg.2033

Genes: 0000000.0.peg.1200, 0000000.0.peg.1400, 0000000.0.peg.1617, 0000000.0.peg.2099, 0000000.0.peg.2109, 0000000.0.peg.2372, 0000000.0.peg.3008, 0000000.0.peg.2055, 0000000.0.peg.2963, 0000000.0.peg.2100, 0000000.0.peg.2102, 0000000.0.peg.2108, 0000000.0.peg.2571, 0000000.0.peg.4049, 457391.3.peg.1526, 0000000.0.peg.1511, 457391.3.peg.1572, 457391.3.peg.2183, 0000000.0.peg.1509, 0000000.0.peg.3366, 0000000.0.peg.421, 0000000.0.peg.2762, 0000000.0.peg.3327, 457391.3.peg.1137, 0000000.0.peg.1512, 0000000.0.peg.122, 0000000.0.peg.1550, 0000000.0.peg.2870, 0000000.0.peg.3112, 0000000.0.peg.3328, 0000000.0.peg.128, 0000000.0.peg.2735, 0000000.0.peg.1613, 0000000.0.peg.3324, 0000000.0.peg.3326, 0000000.0.peg.3323, 0000000.0.peg.874, 0000000.0.peg.1898, 0000000.0.peg.2033, 0000000.0.peg.3501, 0000000.0.peg.3651